A KEGG organism pathway
Organism: Psychrobacter sp. KFRI-CH2-11 (Prokaryotes > Bacteria > other Gammaproteobacteria > Psychrobacter)
Genes are placed on KEGG's reference pathway by orthology. The organism may not use every step.

[Interactions and regulation (reference wiring, genes placed by orthology)]
AADH33_07830 [MMAB] activates Cob(II)alamin by binding.

[Genes]
AADH33_07830: cob(I)yrinic acid a,c-diamide adenosyltransferase [K00798; EC 2.5.1.17]
metH (AADH33_10460): (GenBank) methionine synthase [K00548; EC 2.1.1.13]

Name of this pathway: Cobalamin transport and metabolism - Psychrobacter sp. KFRI-CH2-11
KEGG pathway psyk04980
Class: Organismal Systems > Digestive system
